One subsystem of AGORA2 Escherichia coli Nissle 1917, a genome-scale metabolic model of Escherichia coli Nissle 1917, version 2.01: 20 reactions and 28 genes.

1. 3-deoxy-D-arabino-heptulosonate 7-phosphate synthetase, EC 4.1.2.15
   D-Erythrose 4-phosphate + H2O + Phosphoenolpyruvate -> 2-Dehydro-3-deoxy-D-arabino-heptonate 7-phosphate + phosphate  (cytosol)
   Genes: (ECOLIN_RS14705 or ECOLIN_RS04015 or ECOLIN_RS05610 or ECOLIN_RS09525) and unknown genes

2. 3-dehydroquinate synthase, EC 4.2.3.4
   2-Dehydro-3-deoxy-D-arabino-heptonate 7-phosphate -> 3-Dehydroquinate + phosphate  (cytosol)
   Genes: WP_001704070.1 or ECOLIN_RS19360

3. 3-dehydroquinate dehydratase, irreversible, EC 4.2.1.10
   3-Dehydroquinate -> 3-Dehydroshikimate + H2O  (cytosol)
   Genes: ECOLIN_RS09460

4. shikimate dehydrogenase, EC 1.1.1.25
   3-Dehydroshikimate + H+ + NADPH <-> NADP+ + Shikimate  (cytosol)
   Genes: ECOLIN_RS18840 or ECOLIN_RS09455 or WP_000451246.1 or WP_000383469.1

5. shikimate:NAD+ 3-oxidoreductase
   NAD+ + Shikimate <-> 3-Dehydroshikimate + H+ + NADH  (cytosol)
   Genes: WP_000383469.1

6. shikimate kinase, EC 2.7.1.71
   ATP + Shikimate -> ADP + H+ + Shikimate 5-phosphate  (cytosol)
   Genes: 316435.3.622_1.peg

7. 3-phosphoshikimate 1-carboxyvinyltransferase, EC 2.5.1.19
   Phosphoenolpyruvate + Shikimate 5-phosphate <-> 5-O-(1-Carboxyvinyl)-3-phosphoshikimate + phosphate  (cytosol)
   Genes: 316435.3.3011_6.peg

8. chorismate synthase, EC 4.2.3.5
   5-O-(1-Carboxyvinyl)-3-phosphoshikimate -> chorismate + phosphate  (cytosol)
   Genes: 316435.3.4625.peg

9. chorismate mutase, EC 5.4.99.5
   chorismate -> Prephenate  (cytosol)
   Genes: 316435.3.1342_10_13.peg or 316435.3.1343_10_23.peg or 316435.3.3278_10.peg

10. L-arogenate aminotransferase
   L-Arogenate + 2-Oxoglutarate <-> L-glutamate + Prephenate  (cytosol)
   Genes: ECOLIN_RS17735 or WP_032140966.1

11. Phenylalanine Transaminase, EC 2.6.1.1, 2.6.1.42, 2.6.1.5, 2.6.1.57, 2.6.1.58, 2.6.1.9
   2-Oxoglutarate + L-phenylalanine <-> L-glutamate + keto-phenylpyruvate  (cytosol)
   Genes: 316435.3.1380_21.peg or 316435.3.2418_16.peg or 316435.3.3031_21.peg or 316435.3.3123_21.peg or 316435.3.3664_21.peg or 316435.3.4309_20.peg

12. Phenylpyruvate:Oxygen Oxidoreductase (Hydroxylating, Decarboxylating), EC 1.13.11.27
   O2 + keto-phenylpyruvate -> 2-Hydroxyphenylacetate + CO2  (cytosol)
   Genes: ECOLIN_RS24425 or ECOLIN_RS24425

13. L-arogenate:2-oxoglutarate aminotransferase, EC 2.6.1.57
   L-Arogenate + Oxaloacetate <-> L-aspartate + Prephenate  (cytosol)
   Genes: 316435.3.1380_21.peg or 316435.3.2418_16.peg or 316435.3.3031_21.peg or 316435.3.3123_21.peg or 316435.3.3664_21.peg or 316435.3.4309_20.peg

14. prephenate dehydratase, EC 4.2.1.51
   H+ + Prephenate -> CO2 + H2O + keto-phenylpyruvate  (cytosol)
   Genes: 316435.3.1342_10_13.peg

15. L-quinate:NADP+ 3-oxidoreductase
   NADP+ + Quinate <-> 3-Dehydroquinate + H+ + NADPH  (cytosol)
   Genes: WP_000383469.1

16. Quinate:NAD+ 5-oxidoreductase
   NAD+ + Quinate <-> 3-Dehydroquinate + H+ + NADH  (cytosol)
   Genes: WP_000383469.1

17. Phenylacetate Coenzyme A Ligase, EC 6.2.1.30
   ATP + CoA + phenylacetate -> AMP + phenylacetyl-CoA(4-) + Diphosphate  (cytosol)

18. predicted multicomponent oxygenase/reductase subunit for phenylacetic acid degradation, EC 1.14.13.149
   H2O + O2 + phenylacetyl-CoA(4-) -> cis-dihydrodiol derivative of phenylacetyl-CoA  (cytosol)

19. Beta-ketoadipyl-CoA thiolase, EC 2.3.1.16
   CoA + cis-dihydrodiol derivative of phenylacetyl-CoA + H2O -> Acetyl-CoA + 3-hydroxyadipyl-CoA  (cytosol)

20. L-Phenylalanine Carboxy-Lyase, EC 4.1.1.28, 4.1.1.53
   H+ + L-phenylalanine -> CO2 + 2-phenylethanamine  (cytosol)
   Genes: WP_001005579.1 or ECOLIN_RS22835

Subsystem: Phenylalanine metabolism